Model Exported from COBRA Toolbox (emilpaulitz/PCM): MetaCyc:L-histidine biosynthesis
Organism: Arabidopsis thaliana
10 reactions and 25 genes.

- Diphosphate, Pyrophosphate + 1-(5-Phospho-D-ribosyl)-ATP <=> Adenosine 5-triphosphate + 6 H+, proton + 5-Phosphoribosyl 1-pyrophosphate in the chloroplast. 1-(5-phospho-D-ribosyl)-ATP:diphosphate phospho-alpha-D-ribosyl-transferase (EC 2.4.2.17), encoded by LOC107781436 or LOC107792258.
- NAD+ + L-histidinol <=> NADH + H+, proton + L-histidinal in the chloroplast. L-histidinol:NAD+ oxidoreductase (EC 1.1.1.23), encoded by lcl_NW_015833419.1_prot_XP_016505219.1_18579 or lcl_NW_015880098.1_prot_XP_016437398.1_33163 or lcl_NW_015890912.1_prot_XP_016445612.1_40558 or lcl_NW_015905261.1_prot_XP_016455455.1_49383 or lcl_NW_015905261.1_prot_XP_016455456.1_49384 or lcl_NW_015905261.1_prot_XP_016455457.1_49385 or lcl_NW_015905261.1_prot_XP_016455458.1_49386 or lcl_NW_015905261.1_prot_XP_016455459.1_49387 or lcl_NW_015905261.1_prot_XP_016455460.1_49388 or lcl_NW_015944176.1_prot_XP_016487107.1_77880.
- alpha-Ketoglutarate, 2-Oxoglutarate + H+, proton + L-Histidinol phosphate <=> Glutamate + 3-(Imidazol-4-yl)-2-oxopropyl phosphate in the chloroplast. 5-Amino-2-oxopentanoate:2-oxoglutarate aminotransferase (EC 2.6.1.9), encoded by lcl_NW_015945827.1_prot_XP_016488189.1_78842.
- H2O, water + NAD+ + L-histidinal => NADH + H+, proton + L-Histidine in the chloroplast. L-histidinal:NAD+ oxidoreductase (EC 1.1.1.23), encoded by lcl_NW_015833419.1_prot_XP_016505219.1_18579 or lcl_NW_015880098.1_prot_XP_016437398.1_33163 or lcl_NW_015890912.1_prot_XP_016445612.1_40558 or lcl_NW_015905261.1_prot_XP_016455455.1_49383 or lcl_NW_015905261.1_prot_XP_016455456.1_49384 or lcl_NW_015905261.1_prot_XP_016455457.1_49385 or lcl_NW_015905261.1_prot_XP_016455458.1_49386 or lcl_NW_015905261.1_prot_XP_016455459.1_49387 or lcl_NW_015905261.1_prot_XP_016455460.1_49388 or lcl_NW_015944176.1_prot_XP_016487107.1_77880.
- H2O, water + L-Histidinol phosphate => Orthophosphate + 2 H+, proton + L-histidinol in the chloroplast. L-histidinol-phosphate phosphohydrolase (EC 3.1.3.15), no gene assigned.
- D-erythro-1-(Imidazol-4-yl)glycerol 3-phosphate => H2O, water + 3-(Imidazol-4-yl)-2-oxopropyl phosphate in the chloroplast. D-erythro-1-(Imidazol-4-yl)glycerol 3-phosphate hydro-lyase (EC 4.2.1.19), encoded by LOC107791048 or LOC107814209 or lcl_NW_015807929.1_prot_XP_016495060.1_9410 or lcl_NW_015919292.1_prot_XP_016468522.1_61151.
- H2O, water + 1-(5-Phospho-D-ribosyl)-ATP => Diphosphate, Pyrophosphate + 3 H+, proton + Phosphoribosyl-AMP in the chloroplast. Phosphoribosyl-ATP pyrophosphohydrolase (EC 3.6.1.31), encoded by LOC107760493 or LOC107784152.
- H2O, water + Phosphoribosyl-AMP => 5-(5-Phospho-D-ribosylaminoformimino)-1-(5-phosphoribosyl)-imidazole-4-carboxamide in the chloroplast. 1-(5-phospho-D-ribosyl)-AMP 1,6-hydrolase (EC 3.5.4.19), encoded by LOC107760493 or LOC107784152.
- 5-(5-Phospho-D-ribosylaminoformimino)-1-(5-phosphoribosyl)-imidazole-4-carboxamide => N-(5'-Phospho-D-1'-ribulosylformimino)-5-amino-1-(5''-phospho-D-ribosyl)-4-imidazolecarboxamide in the chloroplast. N-(5'-phospho-D-ribosylformimino)-5-amino-1- (5''-phospho-D-ribosyl)-4-imidazolecarboxamide ketol-isomerase; (EC 5.3.1.16), encoded by LOC107797505 or LOC107821260 or lcl_NW_015797279.1_prot_XP_016454550.1_4817.
- Glutamine + N-(5'-Phospho-D-1'-ribulosylformimino)-5-amino-1-(5''-phospho-D-ribosyl)-4-imidazolecarboxamide => Glutamate + 3 H+, proton + D-erythro-1-(Imidazol-4-yl)glycerol 3-phosphate + 5-amino-1-(5-phospho-D-ribosyl)imidazole-4-carboxamide in the chloroplast. 5-[(5-phospho-1-deoxy-D-ribulos-1-ylamino)methylideneamino]-1-(5-phospho-beta-D-ribosyl)imidazole-4-carboxamide D-erythro-1-(imidazol-4-yl)glycerol 3-phosphate-lyase (L-glutamine-hydrolysing; 5-amino-1-(5-phospho-beta-D-ribosyl)imidazole-4-carboxamide-forming) (EC 4.3.2.10), encoded by lcl_NW_015841443.1_prot_XP_016507973.1_21045 or lcl_NW_015841443.1_prot_XP_016507974.1_21044 or lcl_NW_015893616.1_prot_XP_016447408.1_42172.

Genes: LOC107781436, LOC107792258, lcl_NW_015833419.1_prot_XP_016505219.1_18579, lcl_NW_015880098.1_prot_XP_016437398.1_33163, lcl_NW_015890912.1_prot_XP_016445612.1_40558, lcl_NW_015905261.1_prot_XP_016455455.1_49383, lcl_NW_015905261.1_prot_XP_016455456.1_49384, lcl_NW_015905261.1_prot_XP_016455457.1_49385, lcl_NW_015905261.1_prot_XP_016455458.1_49386, lcl_NW_015905261.1_prot_XP_016455459.1_49387, lcl_NW_015905261.1_prot_XP_016455460.1_49388, lcl_NW_015944176.1_prot_XP_016487107.1_77880, lcl_NW_015945827.1_prot_XP_016488189.1_78842, LOC107791048, LOC107814209, lcl_NW_015807929.1_prot_XP_016495060.1_9410, lcl_NW_015919292.1_prot_XP_016468522.1_61151, LOC107760493, LOC107784152, lcl_NW_015841443.1_prot_XP_016507973.1_21045, lcl_NW_015841443.1_prot_XP_016507974.1_21044, lcl_NW_015893616.1_prot_XP_016447408.1_42172, LOC107797505, LOC107821260, lcl_NW_015797279.1_prot_XP_016454550.1_4817